Transport, Outer Membrane Porin in an organism or community that the file does not name
Subsystem of SRR9206027.asm1 (Gibbons-Lab/2021_microbiome_course_data), a genome-scale metabolic model of an organism or community that the file does not name. It holds 73 reactions and 5 genes.
The model file names no subsystems; reactions are grouped by the subsystem or pathway that their identifiers have in BiGG, VMH, KEGG or MetaCyc, so a group may be only a fragment of its pathway.

1. (R)-Propane-1,2-diol transport via diffusion (extracellular to periplasm) (12PPDRtex)
   (R)-Propane-1,2-diol [extracellular space] <=> (R)-Propane-1,2-diol [periplasm]
   MetaNetX MNXR94683

2. 3AMP transport via diffusion (extracellular to periplasm) (3AMPtex)
   3 AMP [extracellular space] <=> 3 AMP [periplasm]
   MetaNetX MNXR94857

3. 3CMP transport via diffusion (extracellular to periplasm) (3CMPtex)
   3 CMP [extracellular space] <=> 3 CMP [periplasm]
   MetaNetX MNXR94861

4. LalaDgluMdap (tripeptide) transport via diffusion (extracellular to periplasm) (3PEPTtex)
   L-alanine-D-glutamate-meso-2,6-diaminoheptanedioate [extracellular space] <=> L-alanine-D-glutamate-meso-2,6-diaminoheptanedioate [periplasm]
   MetaNetX MNXR94971

5. Adenine transport via diffusion (extracellular to periplasm) (ADEtex)
   Adenine [extracellular space] <=> Adenine [periplasm]
   MetaNetX MNXR95445

6. AEP transport via diffusion extracellular to periplasm (AEPtex)
   2-Aminoethylphosphonate [extracellular space] <=> 2-Aminoethylphosphonate [periplasm]
   MetaNetX MNXR95499

7. L-arginine transport via diffusion (extracellular to periplasm) (ARGtex)
   L-Arginine [extracellular space] <=> L-Arginine [periplasm]
   Rhea 32143, 32144; MetaNetX MNXR95951

8. L-asparagine transport via diffusion (extracellular to periplasm) (ASNtex)
   L-Asparagine [extracellular space] <=> L-Asparagine [periplasm]
   MetaNetX MNXR96069

9. Arsenite transport via diffusion (extracellular to periplasm) (ASO3tex)
   Arsenite [extracellular space] <=> Arsenite [periplasm]
   MetaNetX MNXR96073

10. Cadmium (Cd+2) transport via diffusion (extracellular to periplasm) (CD2tex)
   Cadmium [extracellular space] <=> Cadmium [periplasm]
   Rhea 28707, 28708; MetaNetX MNXR96499

11. Choline transport via diffusion (extracellular to periplasm) (CHLtex)
   Choline [extracellular space] <=> Choline [periplasm]
   Rhea 32751, 32752; MetaNetX MNXR96693

12. Cellobiose transport transport via diffusion extracellular to periplasm (CLBtex)
   Cellobiose [extracellular space] <=> Cellobiose [periplasm]
   MetaNetX MNXR96760

13. Chloride (Cl-1) transport via diffusion (extracellular to periplasm) (CLtex)
   Chloride [extracellular space] <=> Chloride [periplasm]
   Rhea 29823, 29824; MetaNetX MNXR96797

14. Chloramphenicol transport via diffusion (extracellular to periplasm) (CMtex)
   Chloramphenicol [extracellular space] <=> Chloramphenicol [periplasm]
   Rhea 35287, 35288; MetaNetX MNXR96808

15. CO2 transport via diffusion (extracellular to periplasm) (CO2tex)
   CO2 [extracellular space] <=> CO2 [periplasm]
   Genes: none (spontaneous)
   MetaNetX MNXR96810

16. DAMP transport via diffusion (extracellular to periplasm) (DAMPtex)
   DAMP [extracellular space] <=> DAMP [periplasm]
   MetaNetX MNXR97136

17. 1,5-Diaminopentane transport via diffusion (extracellular to periplasm) (DAPtex)
   1,5-Diaminopentane [extracellular space] <=> 1,5-Diaminopentane [periplasm]
   MetaNetX MNXR97147

18. Decanoate transport via diffusion (extracellular to periplasm) (DCAtex)
   Decanoate (n-C10:0) [extracellular space] <=> Decanoate (n-C10:0) [periplasm]
   MetaNetX MNXR97181

19. DCMP transport via diffusion (extracellular to periplasm) (DCMPtex)
   DCMP [extracellular space] <=> DCMP [periplasm]
   MetaNetX MNXR97186

20. DGMP transport via diffusion (extracellular to periplasm) (DGMPtex)
   DGMP [extracellular space] <=> DGMP [periplasm]
   MetaNetX MNXR97322

21. DIMP transport via diffusion (extracellular to periplasm) (DIMPtex)
   DIMP C10H12N4O7P [extracellular space] <=> DIMP C10H12N4O7P [periplasm]
   MetaNetX MNXR97463

22. Doxorubicin transport via diffusion (extracellular to periplasm) (DOXRBCNtex)
   Doxorubicin [extracellular space] <=> Doxorubicin [periplasm]
   Rhea 35079, 35080; MetaNetX MNXR97760

23. Deoxyribose transport via diffusion extracellular to periplasm (DRIBtex)
   Deoxyribose [extracellular space] <=> Deoxyribose [periplasm]
   MetaNetX MNXR97783

24. DTMP transport via diffusion (extracellular to periplasm) (DTMPtex)
   DTMP [extracellular space] <=> DTMP [periplasm]
   MetaNetX MNXR97806

25. DUMP transport via diffusion (extracellular to periplasm) (DUMPtex)
   DUMP [extracellular space] <=> DUMP [periplasm]
   MetaNetX MNXR97813

26. D-lactate transport via diffusion (extracellular to periplasm) (D_LACtex)
   D-Lactate [extracellular space] <=> D-Lactate [periplasm]
   MetaNetX MNXR97840

27. Iron (II) transport via diffusion (extracellular to periplasm) (FE2tex)
   Fe2+ [extracellular space] <=> Fe2+ [periplasm]
   Genes: k141_131_156
   Rhea 28486, 28487; MetaNetX MNXR99505

28. D-fructose transport via diffusion (extracellular to periplasm) (FRUtex)
   D-Fructose [extracellular space] <=> D-Fructose [periplasm]
   MetaNetX MNXR99663

29. L-fucose transport via diffusion (extracellular to periplasm) (FUCtex)
   L-Fucose [extracellular space] <=> L-Fucose [periplasm]
   MetaNetX MNXR99704

30. Fusidic acid transport via diffusion (extracellular to periplasm) (FUSAtex)
   Fusidic acid [extracellular space] <=> Fusidic acid [periplasm]
   Rhea 35103, 35104; MetaNetX MNXR99717

31. Beta D-galactose transport via diffusion (extracellular to periplasm) (GALBDtex)
   Beta D-Galactose [extracellular space] <=> Beta D-Galactose [periplasm]
   MetaNetX MNXR99953

32. D-galactarte transport via diffusion (extracellular to periplasm) (GALCTtex)
   D-Galactarate [extracellular space] <=> D-Galactarate [periplasm]
   Rhea 28478, 28479; MetaNetX MNXR99963

33. D-glucuronat transport via diffusion (extracellular to periplasm) (GLCURtex)
   D-Glucuronate [extracellular space] <=> D-Glucuronate [periplasm]
   MetaNetX MNXR100235

34. L-glutamine transport via diffusion (extracellular to periplasm) (GLNtex)
   L-Glutamine [extracellular space] <=> L-Glutamine [periplasm]
   MetaNetX MNXR100259

35. Glycerol-3-phosphate transport via diffusion (extracellular to periplasm) (GLYC3Ptex)
   Glycerol 3-phosphate [extracellular space] <=> Glycerol 3-phosphate [periplasm]
   Rhea 34967, 34968; MetaNetX MNXR100308

36. Glycolate transport via diffusion (extracellular to periplasm) (GLYCLTtex)
   Glycolate [extracellular space] <=> Glycolate [periplasm]
   Rhea 29447, 29448; MetaNetX MNXR100333

37. Hydrogen peroxide transport via diffusion (external) (H2O2tex)
   Hydrogen peroxide [extracellular space] <=> Hydrogen peroxide [periplasm]
   Genes: none (spontaneous)
   MetaNetX MNXR98640

38. H2O transport via diffusion (extracellular to periplasm) (H2Otex)
   H2O [extracellular space] <=> H2O [periplasm]
   Genes: none (spontaneous)
   Rhea 29667, 29668; MetaNetX MNXR98641

39. Hydrogen transport via diffusion (extracellular to periplasm) (H2tex)
   Hydrogen [extracellular space] <=> Hydrogen [periplasm]
   Genes: k141_50_67 and k141_50_69
   MetaNetX MNXR100495

40. Hexanoate transport via diffusion (extracellular to periplasm) (HXAtex)
   Hexanoate (n-C6:0) [extracellular space] <=> Hexanoate (n-C6:0) [periplasm]
   MetaNetX MNXR100750

41. L-isoleucine transport via diffusion (extracellular to periplasm) (ILEtex)
   L-Isoleucine [extracellular space] <=> L-Isoleucine [periplasm]
   MetaNetX MNXR100824

42. Indole transport via diffusion (extracellular to periplasm) (INDOLEtex)
   Indole [extracellular space] <=> Indole [periplasm]
   MetaNetX MNXR100836

43. L-alanyl-L-glutamate transport via diffusion (extracellular to periplasm) (LALALGLUtex)
   L-alanine-L-glutamate [extracellular space] <=> L-alanine-L-glutamate [periplasm]
   Rhea 35135, 35136; MetaNetX MNXR101005

44. L-leucine transport via diffusion (extracellular to periplasm) (LEUtex)
   L-Leucine [extracellular space] <=> L-Leucine [periplasm]
   MetaNetX MNXR101057

45. L-Lyxose transport via diffusion (extracellular to periplasm) (LYXtex)
   L-Lyxose [extracellular space] <=> L-Lyxose [periplasm]
   MetaNetX MNXR101272

46. L-lactate transport via diffusion (extracellular to periplasm) (L_LACtex)
   L-Lactate [extracellular space] <=> L-Lactate [periplasm]
   Rhea 34987, 34988; MetaNetX MNXR100999

47. Methanol transport via diffusion (extracellular to periplasm) (MEOHtex)
   Methanol [extracellular space] <=> Methanol [periplasm]
   Genes: none (spontaneous)
   Rhea 34871, 34872; MetaNetX MNXR101464

48. L-methionine transport via diffusion (extracellular to periplasm) (METtex)
   L-Methionine [extracellular space] <=> L-Methionine [periplasm]
   MetaNetX MNXR101493

49. Magnesium (Mg+2) transport via diffusion (extracellular to periplasm) (MG2tex)
   Magnesium [extracellular space] <=> Magnesium [periplasm]
   Genes: k141_50_10
   Rhea 29827, 29828; MetaNetX MNXR101507

50. Ammonia transport via diffusion (extracellular to periplasm) (NH4tex)
   Ammonium [extracellular space] <=> Ammonium [periplasm]
   Genes: none (spontaneous)
   Rhea 28747, 28748; MetaNetX MNXR101950

51. Nitrite transport via diffusion (extracellular to periplasm) (NO2tex)
   Nitrite [extracellular space] <=> Nitrite [periplasm]
   Rhea 28983, 28984; MetaNetX MNXR101912

52. Nitrate transport via diffusion (extracellular to periplasm) (NO3tex)
   Nitrate [extracellular space] <=> Nitrate [periplasm]
   Rhea 34923, 34924; MetaNetX MNXR101992

53. Oxygen transport via diffusion (extracellular to periplasm) (O2tex)
   O2 [extracellular space] <=> O2 [periplasm]
   Genes: none (spontaneous)
   MetaNetX MNXR102090

54. Octanoate transport via diffusion (extracellular to periplasm) (OCTAtex)
   Octanoate (n-C8:0) [extracellular space] <=> Octanoate (n-C8:0) [periplasm]
   Rhea 29759, 29760; MetaNetX MNXR99126

55. Phenethylacetaldehyde transport via diffusion (extracellular to periplasm) (PACALDtex)
   Phenylacetaldehyde [extracellular space] <=> Phenylacetaldehyde [periplasm]
   MetaNetX MNXR102312

56. Phenethylamine transport via diffusion (extracellular to periplasm) (PEAMNtex)
   Phenethylamine [extracellular space] <=> Phenethylamine [periplasm]
   Rhea 29743, 29744; MetaNetX MNXR102462

57. L-Prolinylglycine transport via diffusion (extracellular to periplasm) (PROGLYtex)
   L-Prolinylglycine [extracellular space] <=> L-Prolinylglycine [periplasm]
   MetaNetX MNXR103191

58. L-proline transport via diffusion (extracellular to periplasm) (PROtex)
   L-Proline [extracellular space] <=> L-Proline [periplasm]
   MetaNetX MNXR103213

59. Ribose transport via diffusion (extracellular to periplasm) (RIBtex)
   D-Ribose [extracellular space] <=> D-Ribose [periplasm]
   MetaNetX MNXR104036

60. L-rhamnose transport via diffusion (extracellular to periplasm) (RMNtex)
   L-Rhamnose [extracellular space] <=> L-Rhamnose [periplasm]
   Rhea 34995, 34996; MetaNetX MNXR104042

61. Selenate transport via diffusion (extracellular to periplasm) (SELtex)
   Selenate [extracellular space] <=> Selenate [periplasm]
   Rhea 34887, 34888; MetaNetX MNXR104327

62. L-serine transport via diffusion (extracellular to periplasm) (SERtex)
   L-Serine [extracellular space] <=> L-Serine [periplasm]
   Rhea 35031, 35032; MetaNetX MNXR104354

63. Sulfite transport via diffusion (extracellular to periplasm) (SO3tex)
   Sulfite [extracellular space] <=> Sulfite [periplasm]
   MetaNetX MNXR104460

64. Sulfate transport via diffusion (extracellular to periplasm) (SO4tex)
   Sulfate [extracellular space] <=> Sulfate [periplasm]
   Genes: k141_98_101
   Rhea 34983, 34984; MetaNetX MNXR104469

65. D-tartrate transport via diffusion (extracellular to periplasm) (TARTRDtex)
   D-tartrate [extracellular space] <=> D-tartrate [periplasm]
   Rhea 35199, 35200; MetaNetX MNXR104722

66. Tetrathionate transport via diffusion extracellular to periplasm (TETtex)
   Tetrathionate [extracellular space] <=> Tetrathionate [periplasm]
   MetaNetX MNXR104796

67. L-threonine transport via diffusion (extracellular to periplasm) (THRtex)
   L-Threonine [extracellular space] <=> L-Threonine [periplasm]
   Rhea 35019, 35020; MetaNetX MNXR104852

68. Trehalose transport via diffusion (extracellular to periplasm) (TREtex)
   Trehalose [extracellular space] <=> Trehalose [periplasm]
   Rhea 17629, 17630; MetaNetX MNXR104933

69. Tetracycline transport via diffusion (extracellular to periplasm) (TTRCYCtex)
   Tetracycline [extracellular space] <=> Tetracycline [periplasm]
   Rhea 35239, 35240; MetaNetX MNXR104976

70. UDP-N-acetyl-D-glucosamine transport via diffusion (extracellular to periplasm) (UACGAMtex)
   UDP-N-acetyl-D-glucosamine [extracellular space] <=> UDP-N-acetyl-D-glucosamine [periplasm]
   MetaNetX MNXR105021

71. L-valine transport via diffusion (extracellular to periplasm) (VALtex)
   L-Valine [extracellular space] <=> L-Valine [periplasm]
   Rhea 29703, 29704; MetaNetX MNXR105190

72. XMP transport via diffusion (extracellular to periplasm) (XMPtex)
   Xanthosine 5'-phosphate [extracellular space] <=> Xanthosine 5'-phosphate [periplasm]
   MetaNetX MNXR105231

73. D-xylose transport via diffusion (extracellular to periplasm) (XYLtex)
   D-Xylose [extracellular space] <=> D-Xylose [periplasm]
   MetaNetX MNXR105270